61646.0 (lanl/friendlyNets): enterobacterial common antigen biosynthesis
Organism: Lelliottia amnigena
4 reactions and 4 genes.
The model file names no subsystems; reactions are grouped by the subsystem or pathway that their identifiers have in BiGG, VMH, KEGG or MetaCyc, so a group may be only a fragment of its pathway.

1. dTDP-4-amino-4,6-dideoxy-D-glucose acetyltransferase, EC 2.3.1.-, 2.3.1.210
   dTDP-4-amino-4,6-dideoxy-D-galactose + Acetyl-CoA => dTDP-4-acetamido-4,6-dideoxy-D-galactose + CoA + H+  (cytosol)
   Genes: QXZ20017.1

2. dTDP-N-4-acetamido-4,6-dideoxy-D-galactose transferase, EC 2.4.1.-, 2.4.1.325
   dTDP-4-acetamido-4,6-dideoxy-D-galactose + Undecaprenyl-diphospho-N-acetylglucosamine-N-acetylmannosaminuronate <=> Undecaprenyl-diphospho N-acetylglucosamine-N-acetylmannosaminuronate-N-acetamido-4,6-dideoxy-D-galactose + dTDP  (cytosol)
   Genes: QXZ20020.1

3. UDP-N-acetyl-D-glucosamine:undecaprenyl-phosphate N-acetyl-D-glucosamine phosphotransferase, EC 2.7.8.33
   UDP-N-acetylglucosamine + Undecaprenylphosphate <=> UMP + Undecaprenyl diphospho N-acetyl-glucosamine  (cytosol)
   Genes: QXZ20013.1

4. dTDP-4-amino-4,6-dideoxy-D-galactose:2-oxoglutarate aminotransferase, EC 2.6.1.-, 2.6.1.33, 2.6.1.59
   2-Oxoglutarate + dTDP-4-amino-4,6-dideoxy-D-galactose <=> L-Glutamate + dTDP-4-oxo-6-deoxy-D-glucose  (cytosol)
   Genes: QXZ20018.1

Genes: QXZ20017.1, QXZ20020.1, QXZ20013.1, QXZ20018.1